Model_Day (LucianaMartins26/DielModels): Reactions with no subsystem (part 5 of 10)
Organism: Arabidopsis thaliana
1461 reactions and 1378 genes.

- H+_c Day + NADPH Day + Presqualene diphosphate Day -> NADP+ Day + Pyrophosphate_c Day + Squalene Day in the cytosol Day. farnesyl-diphosphate farnesyltransferase 1 / squalene synthase 1 (SQS1), encoded by SQS1 [AT4G34640] or SQS2 [AT4G34650].
- NADP+ Day + (3R)-3-Hydroxypalmitoyl-[acyl-carrier protein] Day <-> 3-Oxohexadecanoyl-[acp] Day + NADPH Day in the cytosol Day. 3-oxoacyl-[acyl-carrier protein] reductase, chloroplast / 3-ketoacyl-acyl carrier protein reductase, no gene assigned.
- H+_c Day + NADPH Day + Oxygen_c Day + Squalene Day -> H2O_c Day + NADP+ Day + (S)-2,3-Epoxysqualene Day in the cytosol Day. squalene monooxygenase, putative / squalene epoxidase, putative, encoded by XF1 [AT1G58440] or SQE3 [AT4G37760].
- H2O_c Day + Oxygen_c Day + Urate Day -> 5-Hydroxyisourate Day + H2O2 Day in the cytosol Day. uricase / urate oxidase / nodulin 35, putative, encoded by AT2G26230.
- 5-Hydroxyisourate Day + H2O_c Day -> 5-Hydroxy-2-oxo-4-ureido-2,5-dihydro-1H-imidazole-5-carboxylate Day in the cytosol Day. R06601_c_Day, no gene assigned.
- 5-Hydroxy-2-oxo-4-ureido-2,5-dihydro-1H-imidazole-5-carboxylate Day + H+_c Day -> CO2_c Day + (R)(-)-Allantoin Day in the cytosol Day. R06605_c_Day, no gene assigned.
- (S)(+)-Allantoin Day <-> (R)(-)-Allantoin Day in the cytosol Day. R03925_c_Day, no gene assigned.
- H2O_c Day + Oxygen_c Day + Xanthine Day -> H2O2 Day + Urate Day in the cytosol Day. xanthine dehydrogenase, putative, encoded by XDH1 [AT4G34890].
- 1H-Imidazole-4-ethanamine Day + H2O_c Day + Oxygen_c Day -> H2O2 Day + Imidazole-4-acetaldehyde Day + NH3_c Day in the cytosol Day. copper amine oxidase, putative, no gene assigned.
- H2O_c Day + Imidazole-4-acetaldehyde Day + NAD+ Day -> H+_c Day + Imidazole-4-acetate Day + NADH Day in the cytosol Day. aldehyde dehydrogenase, mitochondrial (ALDH3), encoded by ALDH2B7 [AT1G23800] or ALDH7B4 [AT1G54100] or ALDH2B4 [AT3G48000] or ALDH3I1 [AT4G34240].
- H+_c Day + NADH Day + (R)-Acetoin Day -> NAD+ Day + (R,R)-Butane-2,3-diol Day in the cytosol Day. D-lactate dehydrogenase (D-LCR) (DLD) family, encoded by AT5G06580.
- H2O_c Day + Indole-3-acetaldehyde Day + NAD+ Day -> H+_c Day + Indole-3-acetate Day + NADH Day in the cytosol Day. aldehyde dehydrogenase, mitochondrial (ALDH3), encoded by ALDH2B7 [AT1G23800] or ALDH7B4 [AT1G54100] or ALDH2B4 [AT3G48000] or ALDH3I1 [AT4G34240].
- D-Glucuronolactone Day + 2 H2O_c Day + NAD+ Day <-> D-Glucarate Day + H+_c Day + NADH Day in the cytosol Day. aldehyde dehydrogenase, mitochondrial (ALDH3), encoded by ALDH2B7 [AT1G23800] or ALDH7B4 [AT1G54100] or ALDH2B4 [AT3G48000] or ALDH3I1 [AT4G34240].
- 2-Acetolactate Day + H+_c Day + NADPH Day -> 2,3-Dihydroxy-3-methylbutanoate Day + NADP+ Day in the cytosol Day. ketol-acid reductoisomerase, encoded by AT3G58610.
- 2,3-Dihydroxy-3-methylbutanoate Day -> 3-Methyl-2-oxobutanoic acid Day + H2O_c Day in the cytosol Day. dehydratase family, encoded by AT3G23940.
- 3-Methyl-2-oxobutanoic acid Day + Thiamin diphosphate_c Day -> 2-Methyl-1-hydroxypropyl-ThPP Day + CO2_c Day in the cytosol Day. 2-oxoisovalerate dehydrogenase, putative / 3-methyl-2-oxobutanoate dehydrogenase, putative / branched-chain alpha-keto acid dehydrogenase E1 alpha subunit, putative, encoded by AT1G21400 or BCDH BETA1 [AT1G55510] or DIN4 [AT3G13450] or AT5G09300 or AT5G34780.
- 2-Methyl-1-hydroxypropyl-ThPP Day + Enzyme N6-(lipoyl)lysine Day -> Thiamin diphosphate_c Day + [Dihydrolipoyllysine-residue (2-methylpropanoyl)transferase] S-(2-methylpropanoyl)dihydrolipoyllysine Day in the cytosol Day. 2-oxoisovalerate dehydrogenase, putative / 3-methyl-2-oxobutanoate dehydrogenase, putative / branched-chain alpha-keto acid dehydrogenase E1 alpha subunit, putative, encoded by AT1G21400 or BCDH BETA1 [AT1G55510] or DIN4 [AT3G13450] or AT5G09300 or AT5G34780.
- ATP_c Day + Thiamin diphosphate_c Day -> ADP_c Day + Thiamin triphosphate Day in the cytosol Day. thiamin pyrophosphokinase, putative, no gene assigned.
- 4-Methyl-2-oxopentanoate Day + Thiamin diphosphate_c Day -> 3-Methyl-1-hydroxybutyl-ThPP Day + CO2_c Day in the cytosol Day. 2-oxoisovalerate dehydrogenase, putative / 3-methyl-2-oxobutanoate dehydrogenase, putative / branched-chain alpha-keto acid dehydrogenase E1 alpha subunit, putative, encoded by AT1G21400 or BCDH BETA1 [AT1G55510] or DIN4 [AT3G13450] or AT5G09300 or AT5G34780.
- 3-Methyl-1-hydroxybutyl-ThPP Day + Enzyme N6-(lipoyl)lysine Day -> Thiamin diphosphate_c Day + [Dihydrolipoyllysine-residue (2-methylpropanoyl)transferase] S-(3-methylbutanoyl)dihydrolipoyllysine Day in the cytosol Day. 2-oxoisovalerate dehydrogenase, putative / 3-methyl-2-oxobutanoate dehydrogenase, putative / branched-chain alpha-keto acid dehydrogenase E1 alpha subunit, putative, encoded by AT1G21400 or BCDH BETA1 [AT1G55510] or DIN4 [AT3G13450] or AT5G09300 or AT5G34780.
- Thiamin diphosphate_c Day + (S)-3-Methyl-2-oxopentanoic acid Day -> 2-Methyl-1-hydroxybutyl-ThPP Day + CO2_c Day in the cytosol Day. 2-oxoisovalerate dehydrogenase, putative / 3-methyl-2-oxobutanoate dehydrogenase, putative / branched-chain alpha-keto acid dehydrogenase E1 alpha subunit, putative, encoded by AT1G21400 or BCDH BETA1 [AT1G55510] or DIN4 [AT3G13450] or AT5G09300 or AT5G34780.
- 2-Methyl-1-hydroxybutyl-ThPP Day + Enzyme N6-(lipoyl)lysine Day -> Thiamin diphosphate_c Day + [Dihydrolipoyllysine-residue (2-methylpropanoyl)transferase] S-(2-methylbutanoyl)dihydrolipoyllysine Day in the cytosol Day. 2-oxoisovalerate dehydrogenase, putative / 3-methyl-2-oxobutanoate dehydrogenase, putative / branched-chain alpha-keto acid dehydrogenase E1 alpha subunit, putative, encoded by AT1G21400 or BCDH BETA1 [AT1G55510] or DIN4 [AT3G13450] or AT5G09300 or AT5G34780.
- H2O_c Day + Oxygen_c Day + Tryptamine Day -> H2O2 Day + Indole-3-acetaldehyde Day + NH3_c Day in the cytosol Day. copper amine oxidase, putative, no gene assigned.
- 5,6-Dihydrouracil Day + H2O_c Day <-> 3-Ureidopropionate Day in the cytosol Day. dihydropyrimidinase, encoded by PYD2 [AT5G12200].
- 5,10-Methenyltetrahydrofolate Day + H2O_c Day -> 5-Formyltetrahydrofolate Day in the cytosol Day. aminomethyltransferase, putative, encoded by AT1G11860.
- 5-Formyltetrahydrofolate Day + ATP_c Day -> 5,10-Methenyltetrahydrofolate Day + ADP_c Day + Orthophosphate_c Day in the cytosol Day. 5-formyltetrahydrofolate cyclo-ligase (5,10-methenyltetrahydrofolate synthetase) (5-FCL), encoded by COG0212 [AT1G76730].
- H2O_c Day + Nicotinamide D-ribonucleotide Day -> N-Ribosylnicotinamide Day + Orthophosphate_c Day in the cytosol Day. acid phosphatase survival protein SurE, putative, encoded by AT1G72880 or AT4G14930.
- H2O_c Day -> N-Acetyl-D-glucosaminide Day in the cytosol Day. basic endochitinase, encoded by HCHIB [AT3G12500] or EP3 [AT3G54420] or CHIA [AT5G24090].
- H2O_c Day -> 4-(4-Deoxy-beta-D-gluc-4-enuronosyl)-D-galacturonate Day in the cytosol Day. polygalacturonase, putative / pectinase, putative, encoded by AT3G15720 or AT3G59850 or AT5G14650 or AT5G17200.
- H2O_c Day -> 4-(4-Deoxy-alpha-D-gluc-4-enuronosyl)-D-galacturonate Day in the cytosol Day. pectate lyase family protein, encoded by AT1G30350 or AT3G09540 or AT3G24670 or AT3G27400 or AT3G55140 or AT4G13710 or AT5G09280 or AT5G55720.
- H2O_c Day + Pectin Day -> Methanol Day + Pectate Day in the cytosol Day. pectinesterase family protein, encoded by AT1G11590 or PME2 [AT1G53830] or AT2G45220 or VGDH1 [AT2G47030] or AT3G43270 or AT5G04970 or AT5G19730 or AT5G49180.
- H2O_c Day + Oxygen_c Day + Tyramine Day -> 4-Hydroxyphenylacetaldehyde Day + H2O2 Day + NH3_c Day in the cytosol Day. copper amine oxidase, putative, encoded by AT2G42490 or AT3G43670 or AO1 [AT4G14940].
- H2O_c Day + L-Cystine Day -> NH3_c Day + Pyruvate_c Day + Thiocysteine Day in the cytosol Day. cystathionine beta-lyase, chloroplast / beta-cystathionase / cysteine lyase (CBL), no gene assigned.
- 2 Pyruvate_c Day -> 2-Acetolactate Day + CO2_c Day in the cytosol Day. acetolactate synthase, chloroplast / acetohydroxy-acid synthase (ALS), encoded by CSR1 [AT3G48560].
- L-Aspartate 4-semialdehyde Day + Pyruvate_c Day -> 2 H2O_c Day + L-2,3-Dihydrodipicolinate Day in the cytosol Day. dihydrodipicolinate synthase 2 (DHDPS2), encoded by DHDPS2 [AT2G45440].
- Aminoacetone Day + H2O_c Day + Oxygen_c Day -> H2O2 Day + Methylglyoxal Day + NH3_c Day in the cytosol Day. copper amine oxidase, putative, encoded by AT2G42490 or AT3G43670 or AO1 [AT4G14940].
- H2O_c Day + Oxygen_c Day + Phenethylamine Day -> H2O2 Day + NH3_c Day + Phenylacetaldehyde Day in the cytosol Day. copper amine oxidase, putative, encoded by AT2G42490 or AT3G43670 or AO1 [AT4G14940].
- H2O_c Day + Xanthosine 5'-phosphate Day -> Orthophosphate_c Day + Xanthosine Day in the cytosol Day. acid phosphatase survival protein SurE, putative, encoded by AT1G72880 or AT4G14930.
- H2O_c Day + Xanthosine Day -> D-Ribose Day + Xanthine Day in the cytosol Day. Xanthosine ribohydrolase, no gene assigned.
- Indoleglycerol phosphate Day + L-Serine_c Day <-> H2O_c Day + L-Tryptophan Day + (2R)-2-Hydroxy-3-(phosphonooxy)-propanal_c Day in the cytosol Day. tryptophan synthase, alpha subunit, putative, encoded by TSA1 [AT3G54640] or AT4G02610 or TSB2 [AT4G27070] or TSBtype2 [AT5G38530] or TSB1 [AT5G54810].
- H2O_c Day + alpha,alpha'-Trehalose 6-phosphate Day -> Orthophosphate_c Day + alpha,alpha-Trehalose Day in the cytosol Day. glycosyl transferase family 20 protein / trehalose-phosphatase family protein, encoded by TPS7 [AT1G06410] or TPS2 [AT1G16980] or TPS3 [AT1G17000] or TPS1 [AT1G78580] or TPS4 [AT4G27550].
- 2 Cellulose_c Day + H2O_c Day -> Cellobiose Day in the cytosol Day. glycosyl hydrolase family 9 protein, no gene assigned.
- Cellulose_c Day + H2O_c Day -> beta-D-Glucose Day in the cytosol Day. glycosyl hydrolase family 3 protein, encoded by BXL2 [AT1G02640] or BGLU40 [AT1G26560] or BGLU15 [AT2G44450] or BGLU17 [AT2G44480] or BGLU44 [AT3G18080] or AT3G47000 or AT3G47050 or BGLU12 [AT5G42260] or BGLU13 [AT5G44640].
- 2-Propyn-1-al Day + H2O_c Day + NAD+ Day -> NADH Day + Propynoate Day in the cytosol Day. aldehyde dehydrogenase, mitochondrial (ALDH3), encoded by ALDH2B7 [AT1G23800] or ALDH7B4 [AT1G54100] or ALDH2B4 [AT3G48000] or ALDH3I1 [AT4G34240].
- Mercaptopyruvate Day + NADH Day -> 3-Mercaptolactate Day + NAD+ Day in the cytosol Day. L-lactate dehydrogenase, putative, encoded by AT4G17260.
- Cortisol Day + NAD+ Day -> Cortisone Day + H+_c Day + NADH Day in the cytosol Day. short-chain dehydrogenase/reductase (SDR) family protein, encoded by HSD2 [AT3G47350].
- Dihydrokaempferol Day + H+_c Day + NADPH Day -> NADP+ Day + cis-3,4-Leucopelargonidin Day in the cytosol Day. dihydroflavonol 4-reductase (dihydrokaempferol 4-reductase) (DFR), encoded by DFR [AT5G42800].
- NADP+ Day + (3R)-3-Hydroxytetradecanoyl-[acyl-carrier protein] Day <-> 3-Oxotetradecanoyl-[acp] Day + NADPH Day in the cytosol Day. 3-oxoacyl-[acyl-carrier protein] reductase, chloroplast / 3-ketoacyl-acyl carrier protein reductase, no gene assigned.
- Dihydrokaempferol Day + NADPH Day + Oxygen_c Day -> H2O_c Day + NADP+ Day + Taxifolin Day in the cytosol Day. cytochrome P450 75A5 / flavonoid 3'-monooxygenase / flavonoid 3'-hydroxylase (F3'H) (F3'5'H) (TT7), no gene assigned.
- 4-Nitrophenyl phosphate Day + H2O_c Day -> 4-Nitrophenol Day + Orthophosphate_c Day in the cytosol Day. purple acid phosphatase, putative, no gene assigned.
- 5,6-Dihydrothymine Day + H2O_c Day <-> 3-Ureidoisobutyrate Day in the cytosol Day. dihydropyrimidinase, encoded by PYD2 [AT5G12200].
- 3-Ureidoisobutyrate Day + H2O_c Day -> 3-Aminoisobutanoate Day + CO2_c Day + NH3_c Day in the cytosol Day. beta-ureidopropionase, encoded by BETA-UP [AT5G64370].
- H2O_c Day + Leukotriene A4 Day -> Leukotriene B4 Day in the cytosol Day. leukotriene-A4 hydrolase-related protein, encoded by AT5G13520.
- 3-Indoleacetonitrile Day + 2 H2O_c Day -> Indole-3-acetate Day + NH3_c Day in the cytosol Day. nitrilase 2 (NIT2), encoded by NIT2 [AT3G44300] or NIT3 [AT3G44320] or NIT4 [AT5G22300].
- 1,3-Diaminopropane Day + H2O_c Day + Oxygen_c Day -> H2O2 Day + NH3_c Day + beta-Aminopropion aldehyde Day in the cytosol Day. copper amine oxidase, putative, encoded by AT2G42490 or AT3G43670 or AO1 [AT4G14940].
- D-Arabinose 5-phosphate Day + H2O_c Day + Phosphoenolpyruvate_c Day -> 3-Deoxy-D-manno-octulosonate 8-phosphate Day + Orthophosphate_c Day in the cytosol Day. 2-dehydro-3-deoxyphosphooctonate aldolase, putative / phospho-2-dehydro-3-deoxyoctonate aldolase, putative / 3-deoxy-D-manno-octulosonic acid 8-phosphate synthetase, putative, encoded by ATKDSA2 [AT1G16340].
- 3-Deoxy-D-manno-octulosonate 8-phosphate Day + H2O_c Day -> 3-Deoxy-D-manno-octulosonate Day + Orthophosphate_c Day in the cytosol Day. 3-deoxy-manno-octulosonate-8-phosphatase, no gene assigned.
- 3-Deoxy-D-manno-octulosonate Day + CTP_c Day -> CMP-3-deoxy-D-manno-octulosonate Day + Pyrophosphate_c Day in the cytosol Day. cytidylyltransferase family, encoded by CKS [AT1G53000].
- 2,3,2'3'-Tetrakis(3-hydroxytetradecanoyl)-D-glucosaminyl-1,6-beta-D-glucosamine 1,4'-bisphosphate Day + CMP-3-deoxy-D-manno-octulosonate Day -> 3-Deoxy-D-manno-octulosonyl-lipid IV(A) Day + CMP Day in the cytosol Day. 3-deoxy-D-manno-octulosonic acid transferase - related, encoded by KDTA [AT5G03770].
- 3-Deoxy-D-manno-octulosonyl-lipid IV(A) Day + CMP-3-deoxy-D-manno-octulosonate Day -> CMP Day + Di[3-deoxy-D-manno-octulosonyl]-lipid IV(A) Day in the cytosol Day. 3-deoxy-D-manno-octulosonic acid transferase - related, encoded by KDTA [AT5G03770].
- 4-Trimethylammoniobutanal Day + H2O_c Day + NAD+ Day -> 4-Trimethylammoniobutanoate Day + H+_c Day + NADH Day in the cytosol Day. aldehyde dehydrogenase, mitochondrial (ALDH3), no gene assigned.
- H+_c Day + L-1-Pyrroline-3-hydroxy-5-carboxylate Day + NADH Day -> NAD+ Day + trans-4-Hydroxy-L-proline Day in the cytosol Day. pyrroline-5-carboxylate reductase, encoded by P5CR [AT5G14800].
- Dihydrolipoylprotein Day + NAD+ Day -> H+_c Day + Lipoylprotein Day + NADH Day in the cytosol Day. dihydrolipoamide dehydrogenase 1, mitochondrial / lipoamide dehydrogenase 1 (MTLPD1), encoded by mtLPD1 [AT1G48030] or LPD1 [AT3G16950] or mtLPD2 [AT3G17240] or AT4G16155.
- 3beta-Hydroxyandrost-5-en-17-one Day + H+_c Day + NADPH Day + Oxygen_c Day -> 16alpha-Hydroxydehydroepiandrosterone Day + H2O_c Day + NADP+ Day in the cytosol Day. omega-3 fatty acid desaturase, chloroplast (FAD7) (FADD), encoded by PDS3 [AT4G14210].
- H2O_c Day + beta-D-Galactosyl-1,4-beta-D-glucosylceramide Day -> Glucosylceramide Day + beta-D-Galactose Day in the cytosol Day. glycosyl hydrolase family 35 protein, encoded by BGAL2 [AT3G52840] or AT3G54440.
- 1D-myo-Inositol 1,4-bisphosphate Day + H2O_c Day -> Orthophosphate_c Day + myo-Inositol 4-phosphate Day in the cytosol Day. 3(2),5-bisphosphate nucleotidase, encoded by SAL1 [AT5G63980].
- 1D-myo-Inositol 1,3,4-trisphosphate Day + H2O_c Day -> D-myo-Inositol 3,4-bisphosphate Day + Orthophosphate_c Day in the cytosol Day. 3(2),5-bisphosphate nucleotidase, encoded by SAL1 [AT5G63980].
- D-Glucoside Day + H2O_c Day -> ROH Day + alpha-D-Glucose_c Day in the cytosol Day. glycosyl hydrolase family 3 protein, encoded by BXL2 [AT1G02640] or BGLU40 [AT1G26560] or BGLU15 [AT2G44450] or BGLU17 [AT2G44480] or BGLU44 [AT3G18080] or AT3G47000 or AT3G47050 or BGLU12 [AT5G42260] or BGLU13 [AT5G44640].
- H2O_c Day + Maleamate Day -> Maleic acid Day + NH3_c Day in the cytosol Day. IAA-amino acid hydrolase 1 (ILR1), encoded by ILR1 [AT3G02875] or ATCES1 [AT4G22330] or ILL1 [AT5G56650].
- 2 H2O_c Day + alpha-Aminopropiononitrile Day -> Alanine Day + NH3_c Day in the cytosol Day. nitrilase 2 (NIT2), encoded by NIT2 [AT3G44300] or NIT3 [AT3G44320] or NIT4 [AT5G22300].
- 3-beta-D-Galactosyl-sn-glycerol Day + H2O_c Day -> Galactose Day + Glycerol Day in the cytosol Day. glycosyl hydrolase family 35 protein, encoded by BGAL2 [AT3G52840] or AT3G54440.
- H2O_c Day + Leukotriene C4 Day -> Glutamate Day + Leukotriene D4 Day in the cytosol Day. gamma-glutamyltranspeptidase family protein, encoded by GGT1 [AT4G39640].
- 2-Oxoglutarate_c Day + L-Cysteate Day <-> 3-Sulfopyruvate Day + Glutamate Day in the cytosol Day. aspartate aminotransferase, cytoplasmic isozyme 2 / transaminase A (ASP4), encoded by ASP4 [AT1G62800] or ASP1 [AT2G30970] or ASP5 [AT4G31990] or ASP3 [AT5G11520] or ASP2 [AT5G19550].
- 3-Cyano-L-alanine Day + Glutamate Day -> CO2_c Day + H2O_c Day + gamma-Glutamyl-beta-aminopropiononitrile Day in the cytosol Day. gamma-glutamyltranspeptidase family protein, encoded by GGT1 [AT4G39640].
- H2O_c Day + NAD+ Day + (S)-Methylmalonate semialdehyde Day -> Methylmalonate Day + NADH Day in the cytosol Day. aldehyde dehydrogenase, mitochondrial (ALDH3), encoded by ALDH2B7 [AT1G23800] or ALDH7B4 [AT1G54100] or ALDH2B4 [AT3G48000] or ALDH3I1 [AT4G34240].
- H+_c Day + L-2,3-Dihydrodipicolinate Day + NADH Day -> 2,3,4,5-Tetrahydrodipicolinate Day + NAD+ Day in the cytosol Day. dihydrodipicolinate reductase-related protein, encoded by CRR1 [AT5G52100].
- 2,3,4,5-Tetrahydrodipicolinate Day + H2O_c Day + Succinyl-CoA Day -> CoA_c Day + N-Succinyl-2-L-amino-6-oxoheptanedioate Day in the cytosol Day. Succinyl-CoA:2,3,4,5-tetrahydropyridine-2,6-dicarboxylate N-succinyltransferase, no gene assigned.
- L-Glutamate_c Day + N-Succinyl-2-L-amino-6-oxoheptanedioate Day -> 2-Oxoglutarate_c Day + N-Succinyl-LL-2,6-diaminoheptanedioate Day in the cytosol Day. N-Succinyl-L-2,6-diaminoheptanedioate:2-ocoglytarate amino-transferase, no gene assigned.
- 2-Oxoglutarate_c Day + Naringenin Day + Oxygen_c Day -> CO2_c Day + Dihydrokaempferol Day + Succinate_c Day in the cytosol Day. naringenin 3-dioxygenase / flavanone 3-hydroxylase (F3H), encoded by F3H [AT3G51240].
- 2-Oxoglutarate_c Day + Dihydrokaempferol Day + Oxygen_c Day -> CO2_c Day + H2O_c Day + Kaempferol Day + Succinate_c Day in the cytosol Day. flavonol synthase 1 (FLS1), encoded by FLS1 [AT5G08640] or FLS3 [AT5G63590].
- ATP_c Day + H2O_c Day + Magnesium Day + Protoporphyrin Day -> ADP_c Day + 2 H+_c Day + Magnesium protoporphyrin Day + Orthophosphate_c Day in the cytosol Day. magnesium-chelatase subunit chlD, chloroplast, putative / Mg-protoporphyrin IX chelatase, putative (CHLD), encoded by ALB1 [AT1G08520] or CHLI1 [AT4G18480] or GUN5 [AT5G13630].
- H+_c Day + NADPH Day + Protochlorophyllide Day -> Chlorophyllide Day + NADP+ Day in the cytosol Day. protochlorophyllide reductase C, chloroplast / PCR C / NADPH-protochlorophyllide oxidoreductase C (PORC), no gene assigned.
- Chlorophyllide Day + Phytyl diphosphate Day -> Chlorophyll a_c Day + Pyrophosphate_c Day in the cytosol Day. chlorophyll synthetase, putative, encoded by G4 [AT3G51820].
- Chlorophyll a_c Day + H2O_c Day -> Chlorophyllide Day + Phytol Day in the cytosol Day. coronatine-responsive protein / coronatine-induced protein 1 (CORI1), encoded by CLH1 [AT1G19670] or CLH2 [AT5G43860].
- NADP+ Day + (R)-3-Hydroxyhexanoyl-[acp] Day <-> 3-Oxohexanoyl-[acp] Day + NADPH Day in the cytosol Day. 3-oxoacyl-[acyl-carrier protein] reductase, chloroplast / 3-ketoacyl-acyl carrier protein reductase, no gene assigned.
- NADPH Day + Taxifolin Day -> Leucocyanidin Day + NADP+ Day in the cytosol Day. dihydroflavonol 4-reductase (dihydrokaempferol 4-reductase) (DFR), encoded by DFR [AT5G42800].
- 2-Oxoglutarate_c Day + Leucocyanidin Day + Oxygen_c Day -> CO2_c Day + Cyanidin Day + 2 H2O_c Day + Succinate_c Day in the cytosol Day. leucoanthocyanidin dioxygenase, putative / anthocyanidin synthase, putative, encoded by AT4G22870 or LDOX [AT4G22880].
- Cyanidin Day + UDP-glucose Day -> Cyanidin 3-O-glucoside Day + UDP Day in the cytosol Day. UDP-glucoronosyl/UDP-glucosyl transferase family protein, no gene assigned.
- Cyanidin Day + 2 NADP+ Day -> H+_c Day + 2 NADPH Day + (-)-Epicatechin Day in the cytosol Day. dihydroflavonol 4-reductase (dihydrokaempferol 4-reductase) family (BAN), encoded by BAN [AT1G61720].
- H+_c Day + L-Glutamyl-tRNA(Glu)_c Day + NADPH Day -> NADP+ Day + (S)-4-Amino-5-oxopentanoate Day + tRNA(Glu)_c Day in the cytosol Day. glutamyl-tRNA reductase 2 / GluTR (HEMA2), encoded by HEMA2 [AT1G09940] or HEMA1 [AT1G58290] or HEMA3 [AT2G31250].
- NADP+ Day + (R)-3-Hydroxydodecanoyl-[acp] Day <-> 3-Oxododecanoyl-[acp] Day + NADPH Day in the cytosol Day. 3-oxoacyl-[acyl-carrier protein] reductase, chloroplast / 3-ketoacyl-acyl carrier protein reductase, no gene assigned.
- NADPH Day + Sinapoyl aldehyde Day -> NADP+ Day + Sinapyl alcohol_c Day in the cytosol Day. cinnamyl-alcohol dehydrogenase (CAD), encoded by ATCAD4 [AT3G19450] or CAD5 [AT4G34230].
- NADP+ Day + (R)-2,3-Dihydroxy-3-methylpentanoate Day <-> H+_c Day + NADPH Day + (R)-3-Hydroxy-3-methyl-2-oxopentanoate Day in the cytosol Day. ketol-acid reductoisomerase, encoded by AT3G58610.
- NAD+ Day + (2R,3S)-3-Isopropylmalate Day <-> H+_c Day + NADH Day + (2S)-2-Isopropyl-3-oxosuccinate Day in the cytosol Day. 3-isopropylmalate dehydrogenase, chloroplast, putative, encoded by IMD3 [AT1G31180] or IMD2 [AT1G80560].
- H+_c Day + O-Acetyl-L-serine Day + Thioredoxin Day + Thiosulfate Day -> Acetate_c Day + L-Cysteine Day + Oxidized thioredoxin Day + Sulfite Day in the cytosol Day. pyridoxal-5'-phosphate-dependent enzyme, beta family protein, no gene assigned.
- 3 Reduced ferredoxin Day + Sulfite Day -> 3 H2O_c Day + Hydrogen sulfide_c Day + 3 Oxidized ferredoxin Day in the cytosol Day. sulphite reductase, encoded by SIR [AT5G04590].
- Digalactosylceramide Day + H2O_c Day -> Galactose Day + Galactosylceramide Day in the cytosol Day. alpha-galactosidase, putative / melibiase, putative / alpha-D-galactoside galactohydrolase, putative, encoded by AT3G56310.
- Glucobrassicin Day + H2O_c Day -> 3-Indoleacetonitrile Day + D-Glucose Day + Sulfate_c Day in the cytosol Day. glycosyl hydrolase family 1 protein, encoded by BGLU28 [AT2G44460] or BGLU29 [AT2G44470] or PEN2 [AT2G44490].
- H2O_c Day + (Z)-5-Oxohex-2-enedioate Day -> 4-Hydroxy-2-oxopentanoate Day + CO2_c Day in the cytosol Day. 2,3-biphosphoglycerate-independent phosphoglycerate mutase family protein / phosphoglyceromutase family protein, encoded by AT4G09520.
- 4-(2-Aminoethyl)-1,2-benzenediol Day + H2O_c Day + Oxygen_c Day -> 3,4-Dihydroxyphenylacetaldehyde Day + H2O2 Day + NH3_c Day in the cytosol Day. copper amine oxidase, putative, encoded by AT2G42490 or AT3G43670 or AO1 [AT4G14940].
- H2O_c Day + Protein N6,N6,N6-trimethyl-L-lysine Day -> N6,N6,N6-Trimethyl-L-lysine Day + Protein Day in the cytosol Day. ubiquitin thiolesterase otubain-like protein, encoded by AT1G28120 or CSN5B [AT1G71230] or AT5G27430.
- Digalactosyl-diacylglycerol Day + H2O_c Day -> 1,2-Diacyl-3-beta-D-galactosyl-sn-glycerol Day + Galactose Day in the cytosol Day. alpha-galactosidase, putative / melibiase, putative / alpha-D-galactoside galactohydrolase, putative, encoded by AT3G56310.
- 3alpha,7alpha-Dihydroxy-5beta-cholestan-26-al Day + H2O_c Day + NAD+ Day -> 3alpha,7alpha-Dihydroxy-5beta-cholestanate Day + H+_c Day + NADH Day in the cytosol Day. aldehyde dehydrogenase, mitochondrial (ALDH3), encoded by ALDH2B7 [AT1G23800] or ALDH7B4 [AT1G54100] or ALDH2B4 [AT3G48000] or ALDH3I1 [AT4G34240].
- Eriodictyol Day + H+_c Day + NADPH Day -> NADP+ Day + cis-3,4-leucopelargonidin:NADP+ 4-oxidoreductase; Luteoforol Day in the cytosol Day. dihydroflavonol 4-reductase (dihydrokaempferol 4-reductase) (DFR), no gene assigned.
- NADP+ Day + cis-2,3-Dihydrodiol 1,1,1-Trichloro-2,2-bis(4'-chlorophenyl)ethane Day -> 2,3-Dihydroxy 1,1,1-Trichloro-2,2-bis(4'-chlorophenyl)ethane Day + H+_c Day + NADPH Day in the cytosol Day. isoflavone reductase, putative, encoded by AT1G74470 or AT1G75280 or CER10 [AT3G55360] or PRR2 [AT4G13660].
- Dihydromyricetin Day + H+_c Day + NADPH Day -> Leucodelphinidin Day + NADP+ Day in the cytosol Day. dihydroflavonol 4-reductase (dihydrokaempferol 4-reductase) (DFR), encoded by DFR [AT5G42800].
- 2-Oxoglutarate_c Day + Leucodelphinidin Day + Oxygen_c Day -> CO2_c Day + Delphinidin Day + 2 H2O_c Day + Succinate_c Day in the cytosol Day. leucoanthocyanidin dioxygenase, putative / anthocyanidin synthase, putative, encoded by AT4G22870 or LDOX [AT4G22880].
- Delphinidin Day + UDP-glucose Day -> Delphinidin 3-O-glucoside Day + UDP Day in the cytosol Day. UDP-glucoronosyl/UDP-glucosyl transferase family protein, no gene assigned.
- Delphinidin 3-O-glucoside Day + UDP-glucose Day -> Delphin Day + UDP Day in the cytosol Day. UDP-glucoronosyl/UDP-glucosyl transferase family protein  [SP:sp:UGAGT_ARATH], encoded by AT4G14090.
- Delphinidin Day + 2 NADP+ Day -> H+_c Day + 2 NADPH Day + (-)-Epigallocatechin Day in the cytosol Day. dihydroflavonol 4-reductase (dihydrokaempferol 4-reductase) family (BAN), encoded by BAN [AT1G61720].
- NAD+ Day + (S)-3-Hydroxyisobutyrate Day <-> H+_c Day + NADH Day + (S)-Methylmalonate semialdehyde Day in the cytosol Day. 6-phosphogluconate dehydrogenase NAD-binding domain-containing protein, encoded by MFP2 [AT3G06860] or AIM1 [AT4G29010].
- 4-Nitrocatechol Day + 3 H+_c Day + Oxygen_c Day -> Benzene-1,2,4-triol Day + H2O_c Day + Nitrite_c Day in the cytosol Day. cytochrome P450, putative, encoded by CYP78A8 [AT1G01190] or CYP86A4 [AT1G01600] or CYP77B1 [AT1G11600] or CYP71A18 [AT1G11610] or CYP71B28 [AT1G13090] or CYP71B29 [AT1G13100] or CYP78A5 [AT1G13710] or CYP71A12 [AT2G30750] or CYP71A13 [AT2G30770] or LYC [AT3G10230] or CYP90D1 [AT3G13730] or CYP71B16 [AT3G26150] or CYP71B17 [AT3G26160] or CYP71B19 [AT3G26170] or CYP71B21 [AT3G26190] or CYP71B22 [AT3G26200] or CYP71B23 [AT3G26210] or CYP71B3 [AT3G26220] or CYP71B24 [AT3G26230] or CYP71B25 [AT3G26270] or CYP71B4 [AT3G26280] or CYP71B26 [AT3G26290] or CYP71B34 [AT3G26300] or CYP71B35 [AT3G26310] or CYP71B36 [AT3G26320] or PAD3 [AT3G26830] or BR6OX2 [AT3G30180] or CYP71B38 [AT3G44250] or BT2 [AT3G48360] or CYP76G1 [AT3G52970] or CYP71B5 [AT3G53280] or CYP71B30P [AT3G53290] or CYP71B31 [AT3G53300] or CYP94D2 [AT3G56630] or DES-1-LIKE [AT4G04930] or CYP71A19 [AT4G13290] or CYP71A20 [AT4G13310] or CYP705A2 [AT4G15350] or CYP705A3 [AT4G15360] or CYP82C4 [AT4G31940] or FAH1 [AT4G36220] or ROT3 [AT4G36380] or CYP81H1 [AT4G37310] or CYP81D5 [AT4G37320] or CYP81D4 [AT4G37330] or CYP81D3 [AT4G37340] or CYP81D2 [AT4G37360] or CYP81D8 [AT4G37370] or CYP81F3 [AT4G37400] or CYP81F4 [AT4G37410] or CYP91A2 [AT4G37430] or CYP84A4 [AT5G04330] or CYP77A9 [AT5G04630] or CYP77A4 [AT5G04660] or CPD [AT5G05690] or CYP78A7 [AT5G09970] or CYP86B1 [AT5G23190] or CYP71A15 [AT5G24950] or CYP71A14 [AT5G24960] or CYP71B11 [AT5G25120] or CYP71B12 [AT5G25130] or CYP71B13 [AT5G25140] or CYP71B14 [AT5G25180] or CYP81D1 [AT5G36220] or BR6OX1 [AT5G38970] or CYP71A16 [AT5G42590] or CYP96A4 [AT5G52320] or LUT2 [AT5G57030] or CYP81F2 [AT5G57220] or CYP71B10 [AT5G57260] or CYP86A1 [AT5G58860].
- Benzene-1,2,4-triol Day -> 2-Hydroxy-1,4-benzoquinone Day in the cytosol Day. ketose-bisphosphate aldolase class-II family protein, encoded by AT1G18270 or AT3G03330 or IBR1 [AT4G05530].
- 2-Hydroxy-1,4-benzoquinone Day -> H2O_c Day + p-Benzoquinone Day in the cytosol Day. ketose-bisphosphate aldolase class-II family protein, encoded by AT1G18270 or AT3G03330 or IBR1 [AT4G05530].
- H2O_c Day + Phosphatidylinositol-3,4,5-trisphosphate Day -> 1-Phosphatidyl-D-myo-inositol 4,5-bisphosphate Day + Orthophosphate_c Day in the cytosol Day. expressed protein, encoded by PEN2 [AT3G19420] or PEN3 [AT3G50110].
- Dihydroneopterin phosphate Day + H2O_c Day -> 2-Amino-4-hydroxy-6-(D-erythro-1,2,3-trihydroxypropyl)-7,8-dihydropteridine Day + Orthophosphate_c Day in the cytosol Day. DNA repair protein / transcription factor protein (UVH6), encoded by UVH6 [AT1G03190] or emb2411 [AT1G08840] or RECQ4A [AT1G10930] or emb1507 [AT1G20960] or AT1G27880 or RECQL2 [AT1G31360] or FANCM [AT1G35530] or emb1688 [AT1G67440] or AT1G79890 or AT2G01440 or CHR5 [AT2G13370] or AT2G33730 or RAD54 [AT3G19210] or LOS4 [AT3G53110] or XPB2 [AT5G41360] or AT5G51280 or AT5G61140 or AT5G67630.
- 2-Amino-4-hydroxy-6-(D-erythro-1,2,3-trihydroxypropyl)-7,8-dihydropteridine Day -> 2-Amino-4-hydroxy-6-hydroxymethyl-7,8-dihydropteridine Day + Glycolaldehyde Day in the cytosol Day. dihydroneopterin aldolase, putative, encoded by FOLB1 [AT3G11750].
- 2-Amino-4-hydroxy-6-(erythro-1,2,3-trihydroxypropyl)dihydropteridine triphosphate Day + H2O_c Day -> Dihydroneopterin phosphate Day + Pyrophosphate_c Day in the cytosol Day. DNA repair protein / transcription factor protein (UVH6), encoded by UVH6 [AT1G03190] or emb2411 [AT1G08840] or RECQ4A [AT1G10930] or emb1507 [AT1G20960] or AT1G27880 or RECQL2 [AT1G31360] or FANCM [AT1G35530] or emb1688 [AT1G67440] or AT1G79890 or AT2G01440 or CHR5 [AT2G13370] or AT2G33730 or RAD54 [AT3G19210] or LOS4 [AT3G53110] or XPB2 [AT5G41360] or AT5G51280 or AT5G61140 or AT5G67630.
- ATP_c Day + H2O_c Day + Selenomethionine Day -> Orthophosphate_c Day + Pyrophosphate_c Day + Se-Adenosylselenomethionine Day in the cytosol Day. S-adenosylmethionine synthetase 1 (SAM1), encoded by MAT3 [AT2G36880] or MTO3 [AT3G17390].
- R Day + Se-Adenosylselenomethionine Day -> CH3-R Day + Se-Adenosylselenohomocysteine Day in the cytosol Day. protein arginine N-methyltransferase family protein, encoded by AT1G50000 or PRMT1A [AT2G19670] or DIM1A [AT2G47420] or AT3G13180 or PRMT6 [AT3G20020] or AT3G27180 or PRMT7 [AT4G16570] or PRMT11 [AT4G29510] or AT5G57300 or DIM1B [AT5G66360].
- 1-Phenanthrol Day + CH3-R Day -> 1-Methoxyphenanthrene Day + R Day in the cytosol Day. protein arginine N-methyltransferase family protein, encoded by AT1G50000 or PRMT1A [AT2G19670] or DIM1A [AT2G47420] or AT3G13180 or PRMT6 [AT3G20020] or AT3G27180 or PRMT7 [AT4G16570] or PRMT11 [AT4G29510] or AT5G57300 or DIM1B [AT5G66360].
- H2O_c Day + Se-Adenosylselenohomocysteine Day -> Adenosine Day + Selenohomocysteine Day in the cytosol Day. adenosylhomocysteinase, putative / S-adenosyl-L-homocysteine hydrolase, putative / AdoHcyase, putative, encoded by SAHH2 [AT3G23810].
- H2O_c Day + beta-D-Fructose 1,6-bisphosphate Day -> Orthophosphate_c Day + beta-D-Fructose 6-phosphate Day in the cytosol Day. fructose-1,6-bisphosphatase, putative / D-fructose-1,6-bisphosphate 1-phosphohydrolase, putative / FBPase, putative, encoded by FBP [AT1G43670] or HCEF1 [AT3G54050].
- ATP_c Day + beta-D-Fructose 6-phosphate Day -> ADP_c Day + beta-D-Fructose 2,6-bisphosphate Day in the cytosol Day. F2KP (FRUCTOSE-2,6-BISPHOSPHATASE), fructose-2,6-bisphosphate 2-phosphatase, encoded by F2KP [AT1G07110].
- H2O_c Day + beta-D-Fructose 2,6-bisphosphate Day -> Orthophosphate_c Day + beta-D-Fructose 6-phosphate Day in the cytosol Day. F2KP (FRUCTOSE-2,6-BISPHOSPHATASE), fructose-2,6-bisphosphate 2-phosphatase, encoded by F2KP [AT1G07110].
- 5-Hydroxyindoleacetaldehyde Day + H2O_c Day + NAD+ Day -> 5-Hydroxyindoleacetate Day + H+_c Day + NADH Day in the cytosol Day. aldehyde dehydrogenase, mitochondrial (ALDH3), encoded by ALDH2B7 [AT1G23800] or ALDH7B4 [AT1G54100] or ALDH2B4 [AT3G48000] or ALDH3I1 [AT4G34240].
- 5-Hydroxyindoleacetate Day -> 5-Hydroxyindoleacetylglycine Day in the cytosol Day. RUB1-conjugating enzyme, putative, no gene assigned.
- Fluorene Day + 2 H+_c Day + Oxygen_c Day + 2 e- Day -> Fluoren-9-ol Day + H2O_c Day in the cytosol Day. cytochrome P450, putative, encoded by CYP78A8 [AT1G01190] or CYP86A4 [AT1G01600] or CYP77B1 [AT1G11600] or CYP71A18 [AT1G11610] or CYP71B28 [AT1G13090] or CYP71B29 [AT1G13100] or CYP78A5 [AT1G13710] or CYP71A12 [AT2G30750] or CYP71A13 [AT2G30770] or LYC [AT3G10230] or CYP90D1 [AT3G13730] or CYP71B16 [AT3G26150] or CYP71B17 [AT3G26160] or CYP71B19 [AT3G26170] or CYP71B21 [AT3G26190] or CYP71B22 [AT3G26200] or CYP71B23 [AT3G26210] or CYP71B3 [AT3G26220] or CYP71B24 [AT3G26230] or CYP71B25 [AT3G26270] or CYP71B4 [AT3G26280] or CYP71B26 [AT3G26290] or CYP71B34 [AT3G26300] or CYP71B35 [AT3G26310] or CYP71B36 [AT3G26320] or PAD3 [AT3G26830] or BR6OX2 [AT3G30180] or CYP71B38 [AT3G44250] or BT2 [AT3G48360] or CYP76G1 [AT3G52970] or CYP71B5 [AT3G53280] or CYP71B30P [AT3G53290] or CYP71B31 [AT3G53300] or CYP94D2 [AT3G56630] or DES-1-LIKE [AT4G04930] or CYP71A19 [AT4G13290] or CYP71A20 [AT4G13310] or CYP705A2 [AT4G15350] or CYP705A3 [AT4G15360] or CYP82C4 [AT4G31940] or FAH1 [AT4G36220] or ROT3 [AT4G36380] or CYP81H1 [AT4G37310] or CYP81D5 [AT4G37320] or CYP81D4 [AT4G37330] or CYP81D3 [AT4G37340] or CYP81D2 [AT4G37360] or CYP81D8 [AT4G37370] or CYP81F3 [AT4G37400] or CYP81F4 [AT4G37410] or CYP91A2 [AT4G37430] or CYP84A4 [AT5G04330] or CYP77A9 [AT5G04630] or CYP77A4 [AT5G04660] or CPD [AT5G05690] or CYP78A7 [AT5G09970] or CYP86B1 [AT5G23190] or CYP71A15 [AT5G24950] or CYP71A14 [AT5G24960] or CYP71B11 [AT5G25120] or CYP71B12 [AT5G25130] or CYP71B13 [AT5G25140] or CYP71B14 [AT5G25180] or CYP81D1 [AT5G36220] or BR6OX1 [AT5G38970] or CYP71A16 [AT5G42590] or CYP96A4 [AT5G52320] or LUT2 [AT5G57030] or CYP81F2 [AT5G57220] or CYP71B10 [AT5G57260] or CYP86A1 [AT5G58860].
- H2O_c Day -> D-Xylose_c Day in the cytosol Day. glycosyl hydrolase family 1 protein / beta-glucosidase, putative (BG1), encoded by ISA1 [AT2G39930] or BGLU27 [AT3G60120] or ISA3 [AT4G09020] or BGLU31 [AT5G24540] or BGLU32 [AT5G24550].
- D-Xylose_c Day <-> D-Xylulose Day in the cytosol Day. xylulose kinase, putative, encoded by AT5G57655.
- H2O_c Day -> L-Arabinose Day in the cytosol Day. glycosyl hydrolase family 1 protein / beta-glucosidase, putative (BG1), encoded by ISA1 [AT2G39930] or BGLU27 [AT3G60120] or ISA3 [AT4G09020] or BGLU31 [AT5G24540] or BGLU32 [AT5G24550].
- H2O_c Day + Selenocystathionine Day -> NH3_c Day + Pyruvate_c Day + Selenohomocysteine Day in the cytosol Day. cystathionine beta-lyase, chloroplast / beta-cystathionase / cysteine lyase (CBL), no gene assigned.
- 2-(alpha-Hydroxyethyl)thiamine diphosphate Day + Pyruvate_c Day -> 2-Acetolactate Day + Thiamin diphosphate_c Day in the cytosol Day. acetolactate synthase, chloroplast / acetohydroxy-acid synthase (ALS), encoded by CSR1 [AT3G48560].
- 2-(alpha-Hydroxyethyl)thiamine diphosphate Day + Pyruvate_c Day -> Thiamin diphosphate_c Day + (S)-2-Acetolactate Day in the cytosol Day. acetolactate synthase, chloroplast / acetohydroxy-acid synthase (ALS), encoded by CSR1 [AT3G48560].
- Pyruvate_c Day + (2R)-2-Hydroxy-3-(phosphonooxy)-propanal_c Day -> 1-Deoxy-D-xylulose 5-phosphate Day + CO2_c Day in the cytosol Day. 1-deoxy-D-xylulose 5-phosphate synthase, putative / 1-deoxyxylulose-5-phosphate synthase, putative / DXP-synthase, putative, encoded by DXPS1 [AT3G21500] or CLA1 [AT4G15560] or DXPS3 [AT5G11380].
- 1-Deoxy-D-xylulose 5-phosphate Day + H+_c Day + NADPH Day -> 2-C-Methyl-D-erythritol 4-phosphate Day + NADP+ Day in the cytosol Day. 1-deoxy-D-xylulose 5-phosphate reductoisomerase (DXR), encoded by DXR [AT5G62790].
- H+_c Day + Magnesium protoporphyrin monomethyl ester Day + NADPH Day + Oxygen_c Day <-> 13(1)-Hydroxy-magnesium-protoporphyrin IX 13-monomethyl ester Day + H2O_c Day + NADP+ Day in the cytosol Day. dicarboxylate diiron protein, putative (Crd1), encoded by CRD1 [AT3G56940].
- 13(1)-Hydroxy-magnesium-protoporphyrin IX 13-monomethyl ester Day + H+_c Day + NADPH Day + Oxygen_c Day <-> 13(1)-Oxo-magnesium-protoporphyrin IX 13-monomethyl ester Day + 2 H2O_c Day + NADP+ Day in the cytosol Day. dicarboxylate diiron protein, putative (Crd1), encoded by CRD1 [AT3G56940].
- 13(1)-Oxo-magnesium-protoporphyrin IX 13-monomethyl ester Day + H+_c Day + NADPH Day + Oxygen_c Day <-> Divinylprotochlorophyllide Day + 2 H2O_c Day + NADP+ Day in the cytosol Day. dicarboxylate diiron protein, putative (Crd1), encoded by CRD1 [AT3G56940].
- Divinylprotochlorophyllide Day + H+_c Day + NADPH Day -> Divinyl chlorophyllide a Day + NADP+ Day in the cytosol Day. protochlorophyllide reductase C, chloroplast / PCR C / NADPH-protochlorophyllide oxidoreductase C (PORC), no gene assigned.